One subsystem of ModelinRefCondition_dna5mtc (SystemsBioinformatics/cbmpy), a genome-scale metabolic model of an organism or community that the file does not name: 30 reactions.
The model file names no subsystems; reactions are grouped by the subsystem or pathway that their identifiers have in BiGG, VMH, KEGG or MetaCyc, so a group may be only a fragment of its pathway.

1. stearoyl-CoA desaturase (delta-9 desaturase)
   2 H+ + O2 + Octadecanoyl-ACP (n-C18_0ACP) + 2 Reduced ferredoxin -> 2 H2O + cis-octadec-9-enoyl-[acyl-carrier protein] (n-C18_1) + 2 Oxidized ferredoxin  (cytosol)

2. glycerol-3-phosphate acyltransferase (C18_1)
   cis-octadec-9-enoyl-[acyl-carrier protein] (n-C18_1) + Glycerol 3-phosphate -> acyl carrier protein + 1-octadec-9-enoyl-sn-glycerol 3-phosphate  (cytosol)

3. 1-octadec-enoyl-sn-glycerol 3-phosphate O-acyltransferase (n-C18_1)
   1-octadec-9-enoyl-sn-glycerol 3-phosphate + cis-octadec-9-enoyl-[acyl-carrier protein] (n-C18_1) -> acyl carrier protein + 1,2-dioctadec-9-enoyl-sn-glycerol 3-phosphate  (cytosol)

4. CDP-diacylglycerol synthetase (n-C18_1)
   H+ + 1,2-dioctadec-9-enoyl-sn-glycerol 3-phosphate + CTP -> Diphosphate + CDP-1,2-dioctadec-9-enoylglycerol  (cytosol)

5. Phosphatidylglycerol synthase (n-C18_1)
   CDP-1,2-dioctadec-9-enoylglycerol + Glycerol 3-phosphate -> H+ + CMP + Phosphatidylglycerophosphate (dioctadec-9-enoyl, n-C18_1)  (cytosol)

6. phosphatidylglycerol phosphate phosphatase (n-C18_1)
   H2O + Phosphatidylglycerophosphate (dioctadec-9-enoyl, n-C18_1) -> Phosphate + Phosphatidylglycerol (dioctadec-9-enoyl, n-C18_1)  (cytosol)

7. stearoyl-CoA desaturase (delta-12 desaturase)
   2 H+ + O2 + cis-octadec-9-enoyl-[acyl-carrier protein] (n-C18_1) + 2 Reduced ferredoxin -> 2 H2O + linoleoyl-ACP (n-C18_2ACP) + 2 Oxidized ferredoxin  (cytosol)

8. stearoyl-CoA desaturase (delta-6 desaturase)
   2 H+ + O2 + linoleoyl-ACP (n-C18_2ACP) + 2 Reduced ferredoxin -> 2 H2O + G-linolenoilACP + 2 Oxidized ferredoxin  (cytosol)

9. 1-octadec-enoyl-sn-glycerol 3-phosphate O-acyltransferase (n-C18_3)
   1-octadec-6-9-12trienoyl-sn-glycerol 3-phosphate + G-linolenoilACP -> acyl carrier protein + 1,2-dioctadec-6-9-12-trienoyl-sn-glycerol 3-phosphate  (cytosol)

10. CDP-diacylglycerol synthetase (n-C18_3)
   H+ + 1,2-dioctadec-6-9-12-trienoyl-sn-glycerol 3-phosphate + CTP -> Diphosphate + CDP-1,2-dioctadec-6-9-12-trienoylglycerol  (cytosol)

11. Phosphatidylglycerol synthase (n-C18_3)
   CDP-1,2-dioctadec-6-9-12-trienoylglycerol + Glycerol 3-phosphate -> H+ + CMP + Phosphatidylglycerophosphate (dioctadec-6-9-12-trienoyl, n-C18_3)  (cytosol)

12. phosphatidylglycerol phosphate phosphatase (n-C18_3)
   H2O + Phosphatidylglycerophosphate (dioctadec-6-9-12-trienoyl, n-C18_3) -> Phosphate + Phosphatidylglycerol (dioctadec-6-9-12-trienoyl, n-C18_3)  (cytosol)

13. glycerol-3-phosphate acyltransferase (C18_4)
   G-linolenoilACP + Glycerol 3-phosphate -> acyl carrier protein + 1-octadec-6-9-12trienoyl-sn-glycerol 3-phosphate  (cytosol)

14. 1-octadec-enoyl-sn-glycerol 3-phosphate O-acyltransferase (n-C18_2)
   1-octadec-9-12-dienoyl-sn-glycerol 3-phosphate + linoleoyl-ACP (n-C18_2ACP) -> acyl carrier protein + 1,2-dioctadec-9-12-dienoyl-sn-glycerol 3-phosphate  (cytosol)

15. CDP-diacylglycerol synthetase (n-C18_2)
   H+ + 1,2-dioctadec-9-12-dienoyl-sn-glycerol 3-phosphate + CTP -> Diphosphate + CDP-1,2-dioctadec-9-12-dienoylglycerol  (cytosol)

16. Phosphatidylglycerol synthase (n-C18_2)
   CDP-1,2-dioctadec-9-12-dienoylglycerol + Glycerol 3-phosphate -> H+ + CMP + Phosphatidylglycerophosphate (dioctadec-9-12-dienoyl, n-C18_2)  (cytosol)

17. phosphatidylglycerol phosphate phosphatase (n-C18_2)
   H2O + Phosphatidylglycerophosphate (dioctadec-9-12-dienoyl, n-C18_2) -> Phosphate + Phosphatidylglycerol (dioctadec-9-12-dienoyl, n-C18_2)  (cytosol)

18. stearoyl-CoA desaturase (delta-15 desaturase)
   2 H+ + O2 + linoleoyl-ACP (n-C18_2ACP) + 2 Reduced ferredoxin -> 2 H2O + 2 Oxidized ferredoxin + A-lineloyl-ACP (n-C18_3ACP)  (cytosol)

19. glycerol-3-phosphate acyltransferase (C18_3)
   A-lineloyl-ACP (n-C18_3ACP) + Glycerol 3-phosphate -> acyl carrier protein + 1-octadec-9-12-15-trienoyl-sn-glycerol 3-phosphate  (cytosol)

20. 1-octadec-enoyl-sn-glycerol 3-phosphate O-acyltransferase (n-C18_3)
   A-lineloyl-ACP (n-C18_3ACP) + 1-octadec-9-12-15-trienoyl-sn-glycerol 3-phosphate -> acyl carrier protein + 1,2-dioctadec-9-12-15-trienoyl-sn-glycerol 3-phosphate  (cytosol)

21. CDP-diacylglycerol synthetase (n-C18_3)
   H+ + 1,2-dioctadec-9-12-15-trienoyl-sn-glycerol 3-phosphate + CTP -> Diphosphate + CDP-1,2-dioctadec-9-12-15-trienoylglycerol  (cytosol)

22. Phosphatidylglycerol synthase (n-C18_3)
   CDP-1,2-dioctadec-9-12-15-trienoylglycerol + Glycerol 3-phosphate -> H+ + CMP + Phosphatidylglycerophosphate (dioctadec-9-12-15-trienoyl, n-C18_3)  (cytosol)

23. phosphatidylglycerol phosphate phosphatase (n-C18_3)
   H2O + Phosphatidylglycerophosphate (dioctadec-9-12-15-trienoyl, n-C18_3) -> Phosphate + Phosphatidylglycerol (dioctadec-9-12-15-trienoyl, n-C18_3)  (cytosol)

24. stearoyl-CoA desaturase (delta-6 desaturase)
   2 H+ + O2 + 2 Reduced ferredoxin + A-lineloyl-ACP (n-C18_3ACP) -> 2 H2O + OctadecatetraenoilACP + 2 Oxidized ferredoxin  (cytosol)

25. glycerol-3-phosphate acyltransferase (C18_3)
   OctadecatetraenoilACP + Glycerol 3-phosphate -> acyl carrier protein + 1-octadec-6-9-12-15-tetraenoyl-sn-glycerol 3-phosphate  (cytosol)

26. 1-octadec-enoyl-sn-glycerol 3-phosphate O-acyltransferase (n-C18_4)
   1-octadec-6-9-12-15-tetraenoyl-sn-glycerol 3-phosphate + OctadecatetraenoilACP -> acyl carrier protein + 1,2-dioctadec-6-9-12-15-tetraenoyl-sn-glycerol 3-phosphate  (cytosol)

27. CDP-diacylglycerol synthetase (n-C18_4)
   H+ + 1,2-dioctadec-6-9-12-15-tetraenoyl-sn-glycerol 3-phosphate + CTP -> Diphosphate + CDP-1,2-dioctadec-6-9-12-15-tetraenoylglycerol  (cytosol)

28. Phosphatidylglycerol synthase (n-C18_4)
   CDP-1,2-dioctadec-6-9-12-15-tetraenoylglycerol + Glycerol 3-phosphate -> H+ + CMP + Phosphatidylglycerophosphate (dioctadec-6-9-12-15-tetraenoyl, n-C18_4)  (cytosol)

29. phosphatidylglycerol phosphate phosphatase (n-C18_4)
   H2O + Phosphatidylglycerophosphate (dioctadec-6-9-12-15-tetraenoyl, n-C18_4) -> Phosphate + Phosphatidylglycerol (dioctadec-6-9-12-15-tetraenoyl, n-C18_4)  (cytosol)

30. glycerol-3-phosphate acyltransferase (C18_2)
   linoleoyl-ACP (n-C18_2ACP) + Glycerol 3-phosphate -> acyl carrier protein + 1-octadec-9-12-dienoyl-sn-glycerol 3-phosphate  (cytosol)

Subsystem: Fatty acid biosynthesis